One subsystem of AGORA2 Acinetobacter baumannii MSP4 16, a genome-scale metabolic model of Acinetobacter baumannii MSP4 16, version 2.01: 8 reactions and 10 genes.

1. Adenosine phosphosulfate reductase (Menaquinol), EC 1.8.4.8
   Menaquinol 8 + Phosphoadenosine phosphosulfate → 2 proton + Menaquinone 8 + adenosine 3,5-bismonophosphate(4-) + Sulfite  (cytosol)
   Genes: 1278070.3.1461_12.peg

2. AMP,sulfite:(FAD) oxidoreductase, EC 1.8.99.2
   AMP + Flavin adenine dinucleotide oxidized + 2 proton + Sulfite ⇌ 5-adenylyl sulfate(2-) + Flavin adenine dinucleotide reduced  (cytosol)
   Genes: G347_RS29250 and G347_RS29255

3. sulfite reductase (NADPH2), EC 1.8.1.2
   5 proton + 3 Nicotinamide adenine dinucleotide phosphate - reduced + Sulfite → 3 Water + Hydrogen sulfide + 3 Nicotinamide adenine dinucleotide phosphate  (cytosol)
   Genes: 1278070.3.1391_14.peg

4. Sulfate adenyltransferase, EC 2.7.7.4
   ATP + GTP + Water + sulfate → 5-adenylyl sulfate(2-) + GDP + hydrogenphosphate + Diphosphate  (cytosol)
   Genes: G347_RS22925 and G347_RS22920

5. Taurine dioxygenase, EC 1.14.11.17
   2-Oxoglutarate + O2 + Taurine → Aminoacetaldehyde + Carbon dioxide + proton + Sulfite + Succinate  (cytosol)
   Genes: G347_RS24240

6. FMN-dependent monooxygenase taurine
   Reduced FMN + O2 + Taurine → Aminoacetaldehyde + FMN + Water + proton + Sulfite  (cytosol)
   Genes: G347_RS31135

7. AMP,sulfite:thioredoxin-disulfide oxidoreductase(adenosine-5-phosphosulfate-forming), EC 1.8.4.10
   Water + Phosphoadenosine phosphosulfate + Reduced thioredoxin → AMP + 2 proton + hydrogenphosphate + Sulfite + Oxidized thioredoxin  (cytosol)
   Genes: G347_RS26560 and G347_RS26560

8. Thioredoxin reductase (EC 1.8.1.9)
   proton + Nicotinamide adenine dinucleotide phosphate - reduced + Oxidized thioredoxin ⇌ Nicotinamide adenine dinucleotide phosphate + Reduced thioredoxin  (cytosol)
   Genes: G347_RS22150

Subsystem: Sulfur metabolism